Cardiolipin Biosynthesis CL(18:0/22:5(7Z,10Z,13Z,16Z,19Z)/22:5(4Z,7Z,10Z,13Z,16Z)/18:1(11Z)) (SMP0093829, PW094850)

Organism: Rattus norvegicus
Category: Metabolic

Summary
Cardiolipin (CL) is an important component of the inner mitochondrial membrane where it constitutes about 20% of the total lipid composition. It is essential for the optimal function of numerous enzymes that are involved in mitochondrial energy metabolism (Wikipedia). Cardiolipin biosynthesis occurs mainly in the mitochondria, but there also exists an alternative synthesis route for CDP-diacylglycerol that takes place in the endoplasmic reticulum. This second route may supplement this pathway. All membrane-localized enzymes are coloured dark green in the image. First, dihydroxyacetone phosphate (or glycerone phosphate) from glycolysis is used by the cytosolic enzyme glycerol-3-phosphate dehydrogenase [NAD(+)] to synthesize sn-glycerol 3-phosphate. Second, the mitochondrial outer membrane enzyme glycerol-3-phosphate acyltransferase esterifies an acyl-group to the sn-1 position of sn-glycerol 3-phosphate to form 1-acyl-sn-glycerol 3-phosphate (lysophosphatidic acid or LPA). Third, the enzyme 1-acyl-sn-glycerol-3-phosphate acyltransferase converts LPA into phosphatidic acid (PA or 1,2-diacyl-sn-glycerol 3-phosphate) by esterifying an acyl-group to the sn-2 position of the glycerol backbone. PA is then transferred to the inner mitochondrial membrane to continue cardiolipin synthesis. Fourth, magnesium-dependent phosphatidate cytidylyltransferase catalyzes the conversion of PA into CDP-diacylglycerol. Fifth, CDP-diacylglycerol--glycerol-3-phosphate 3-phosphatidyltransferase synthesizes phosphatidylglycerophosphate (PGP). Sixth, phosphatidylglycerophosphatase and protein-tyrosine phosphatase dephosphorylates PGP to form phosphatidylglycerol (PG). Last, cardiolipin synthase catalyzes the synthesis of cardiolipin by transferring a phosphatidyl group from a second CDP-diacylglycerol to PG. It requires a divalent metal cation cofactor.

Steps
1. NADH + Dihydroxyacetone phosphate + Hydrogen Ion => NAD + Glycerol 3-phosphate; catalysed by Glycerol-3-phosphate dehydrogenase [NAD(+)], cytoplasmic (Gpd1l)
2. Stearoyl-CoA + Glycerol 3-phosphate => Coenzyme A + LPA(18:0/0:0); catalysed by Glycerol-3-phosphate acyltransferase 2, mitochondrial (Gpat2)
3. Clupanodonoyl-CoA + LPA(18:0/0:0) => Coenzyme A + PA(18:0/22:5(7Z,10Z,13Z,16Z,19Z)); catalysed by 1-acylglycerol-3-phosphate O-acyltransferase 1
4. Transport: PA(18:0/22:5(7Z,10Z,13Z,16Z,19Z)) [Mitochondrial Outer Membrane] => PA(18:0/22:5(7Z,10Z,13Z,16Z,19Z)) [Mitochondrial Inner Membrane]
5. PA(18:0/22:5(7Z,10Z,13Z,16Z,19Z)) + Cytidine triphosphate => CDP-DG(18:0/22:5(7Z,10Z,13Z,16Z,19Z)) + Pyrophosphate; catalysed by Phosphatidate cytidylyltransferase (Cds2); EC 2.7.7.41
6. CDP-DG(18:0/22:5(7Z,10Z,13Z,16Z,19Z)) + Glycerol 3-phosphate => Cytidine monophosphate + PGP(18:0/22:5(7Z,10Z,13Z,16Z,19Z)); catalysed by CDP-diacylglycerol--glycerol-3-phosphate 3-phosphatidyltransferase (Pgs1); EC 2.7.8.5
7. Water + PGP(18:0/22:5(7Z,10Z,13Z,16Z,19Z)) => PG(18:0/22:5(7Z,10Z,13Z,16Z,19Z)) + Phosphate; catalysed by Phosphatidylglycerophosphatase and protein-tyrosine phosphatase 1 (Ptpmt1)
8. PG(18:0/22:5(7Z,10Z,13Z,16Z,19Z)) + CDP-DG(22:5(4Z,7Z,10Z,13Z,16Z)/18:1(11Z)) => Cytidine monophosphate + CL(18:0/22:5(7Z,10Z,13Z,16Z,19Z)/22:5(4Z,7Z,10Z,13Z,16Z)/18:1(11Z)); catalysed by Cardiolipin synthase (CMP-forming) (Crls1)

Linked pathways
Glycolysis via Dihydroxyacetone phosphate

Proteins
Phosphatidate cytidylyltransferase (Cds2, G3V8W2); Phosphatidylglycerophosphatase and protein-tyrosine phosphatase 1 (Ptpmt1, G3V7B6); CDP-diacylglycerol--glycerol-3-phosphate 3-phosphatidyltransferase (Pgs1, D4A5W8); Cardiolipin synthase (CMP-forming) (Crls1, Q5U2V5); Glycerol-3-phosphate dehydrogenase [NAD(+)] (Gpd1l, D3ZAP9); Glycerol-3-phosphate acyltransferase 2, mitochondrial (Gpat2, D3ZI76); 1-acylglycerol-3-phosphate O-acyltransferase 1

Metabolites
CDP-DG(18:0/22:5(7Z,10Z,13Z,16Z,19Z)); CDP-DG(22:5(4Z,7Z,10Z,13Z,16Z)/18:1(11Z)); CL(18:0/22:5(7Z,10Z,13Z,16Z,19Z)/22:5(4Z,7Z,10Z,13Z,16Z)/18:1(11Z)); Clupanodonoyl-CoA; Coenzyme A; Cytidine monophosphate; Cytidine triphosphate; Dihydroxyacetone phosphate; Glycerol 3-phosphate; Hydrogen Ion; LPA(18:0/0:0); NAD; NADH; PA(18:0/22:5(7Z,10Z,13Z,16Z,19Z)); PG(18:0/22:5(7Z,10Z,13Z,16Z,19Z)); PGP(18:0/22:5(7Z,10Z,13Z,16Z,19Z)); Phosphate; Pyrophosphate; Stearoyl-CoA; Water